Transport in an organism or community that the file does not name
Subsystem of Unconfirmed_Organism:___SEED_model (rprops/Ramlibacter--CW), a genome-scale metabolic model of an organism or community that the file does not name. It holds 36 reactions and 24 genes.
The model file names no subsystems; reactions are grouped by the subsystem or pathway that their identifiers have in BiGG, VMH, KEGG or MetaCyc, so a group may be only a fragment of its pathway.

- H2O [cytosol_0] + ATP [cytosol_0] + L-alanylglycine [extracellular_0] → ADP [cytosol_0] + Phosphate [cytosol_0] + H+ [cytosol_0] + L-alanylglycine [cytosol_0]. oligopeptide transporting ATPase (EC 3.6.3.23, 3.A.1.5.-), encoded by (Ga0182881_10311 or Ga0182881_112318) or Ga0182881_103837.
- H2O [cytosol_0] + ATP [cytosol_0] + ala-L-Thr-L [extracellular_0] → ADP [cytosol_0] + Phosphate [cytosol_0] + H+ [cytosol_0] + ala-L-Thr-L [cytosol_0]. Dipeptide transport via ABC system (ala-thr) (EC 3.A.1.5.-), encoded by (Ga0182881_112318 or Ga0182881_10311) or Ga0182881_103837.
- PPi [cytosol_0] + H+ [cytosol_0] → PPi [extracellular_0] + H+ [extracellular_0]. phosphate ABC transporter permease protein, encoded by Ga0182881_105656.
- H2O [cytosol_0] + ATP [cytosol_0] + ala-L-glu-L [extracellular_0] → ADP [cytosol_0] + Phosphate [cytosol_0] + H+ [cytosol_0] + ala-L-glu-L [cytosol_0]. Dipeptide transport via ABC system (ala-glu) (EC 3.A.1.5.-), encoded by (Ga0182881_112318 or Ga0182881_10311) or Ga0182881_103837.
- H2O [cytosol_0] → H2O [extracellular_0]. H2Ot5, encoded by unknown gene.
- H2O [cytosol_0] + ATP [cytosol_0] + Cys-Gly [extracellular_0] → ADP [cytosol_0] + Phosphate [cytosol_0] + H+ [cytosol_0] + Cys-Gly [cytosol_0]. oligopeptide transporting ATPase (EC 3.6.3.23, 3.A.1.5.-), encoded by (Ga0182881_112318 or Ga0182881_10311) or Ga0182881_103837.
- H2O [cytosol_0] + ATP [cytosol_0] + Gly-Met [extracellular_0] → ADP [cytosol_0] + Phosphate [cytosol_0] + H+ [cytosol_0] + Gly-Met [cytosol_0]. oligopeptide transporting ATPase (EC 3.6.3.23, 3.A.1.5.-), encoded by (Ga0182881_112318 or Ga0182881_10311) or Ga0182881_103837.
- H2O [cytosol_0] + ATP [cytosol_0] + ala-L-asp-L [extracellular_0] → ADP [cytosol_0] + Phosphate [cytosol_0] + H+ [cytosol_0] + ala-L-asp-L [cytosol_0]. oligopeptide transporting ATPase (EC 3.6.3.23, 3.A.1.5.-), encoded by (Ga0182881_10311 or Ga0182881_112318) or Ga0182881_103837.
- H2O [cytosol_0] + ATP [cytosol_0] + Gly-Phe [extracellular_0] → ADP [cytosol_0] + Phosphate [cytosol_0] + H+ [cytosol_0] + Gly-Phe [cytosol_0]. Gly-Phe ABC transporters (EC 3.A.1.5.-), encoded by (Ga0182881_112318 or Ga0182881_10311) or Ga0182881_103837.
- H2O [cytosol_0] + ATP [cytosol_0] + Gly-Cys [extracellular_0] → ADP [cytosol_0] + Phosphate [cytosol_0] + H+ [cytosol_0] + Gly-Cys [cytosol_0]. Gly-Cys ABC transporters (EC 3.A.1.5.-), encoded by (Ga0182881_10311 or Ga0182881_112318) or Ga0182881_103837.
- H+ [extracellular_0] + Glucuronate [extracellular_0] ⇌ H+ [cytosol_0] + Glucuronate [cytosol_0]. D glucuronate transport via proton symport reversible (EC 2.A.1.14.-), encoded by Ga0182881_106512.
- NADH [cytosol_0] + 4.5 H+ [cytosol_0] + Ubiquinone-8 [cytosol_0] ⇌ NAD [cytosol_0] + 3.5 H+ [extracellular_0] + Ubiquinol-8 [cytosol_0]. NADH dehydrogenase (ubiquinone-8 & 3.5 protons) (EC 1.6.5.3), encoded by Ga0182881_113034 and Ga0182881_113029 and unknown genes and Ga0182881_113033 and Ga0182881_113032 and Ga0182881_113026 and Ga0182881_113025 and Ga0182881_113023 and unknown gene and Ga0182881_113027 and Ga0182881_113030 and Ga0182881_113031 and Ga0182881_113024.
- H2O [cytosol_0] + ATP [cytosol_0] + Gly-Gln [extracellular_0] → ADP [cytosol_0] + Phosphate [cytosol_0] + H+ [cytosol_0] + Gly-Gln [cytosol_0]. oligopeptide transporting ATPase (EC 3.6.3.23, 3.A.1.5.-), encoded by (Ga0182881_10311 or Ga0182881_112318) or Ga0182881_103837.
- H+ [extracellular_0] + D-Galacturonate [extracellular_0] ⇌ H+ [cytosol_0] + D-Galacturonate [cytosol_0]. D galacturonate transport via proton symport reversible (EC 2.A.1.14.-), encoded by Ga0182881_106512.
- H2O [cytosol_0] + ATP [cytosol_0] + Mg [extracellular_0] → ADP [cytosol_0] + Phosphate [cytosol_0] + H+ [cytosol_0] + Mg [cytosol_0]. Mg2 plus importing ATPase (EC 3.6.3.2, 7.2.2.m), encoded by unknown gene.
- H2O [cytosol_0] + ATP [cytosol_0] + K+ [extracellular_0] → ADP [cytosol_0] + Phosphate [cytosol_0] + H+ [cytosol_0] + K+ [cytosol_0]. K plus importing ATPase (EC 3.6.3.10, 3.6.3.12, 7.2.2.d), encoded by Ga0182881_1107117 or Ga0182881_1107116 or Ga0182881_1107118.
- Phosphate [cytosol_0] + H+ [cytosol_0] → Phosphate [extracellular_0] + H+ [extracellular_0]. Inorganic phosphate transporter (EC 2.A.20.-.-), encoded by Ga0182881_105656.
- H2O [cytosol_0] + ATP [cytosol_0] + Gly-Tyr [extracellular_0] → ADP [cytosol_0] + Phosphate [cytosol_0] + H+ [cytosol_0] + Gly-Tyr [cytosol_0]. Gly-Try ABC transporters (EC 3.A.1.5.-), encoded by (Ga0182881_112318 or Ga0182881_10311) or Ga0182881_103837.
- H2O [cytosol_0] + ATP [cytosol_0] + fe3 [extracellular_0] → ADP [cytosol_0] + Phosphate [cytosol_0] + H+ [cytosol_0] + fe3 [cytosol_0]. ATP phosphohydrolase ferric ion transporting (EC 3.6.3.30, 7.2.2.e), encoded by unknown gene.
- Mn2+ [extracellular_0] + H+ [extracellular_0] → Mn2+ [cytosol_0] + H+ [cytosol_0]. manganese transport in via proton symport (EC 2.A.55.-.-), encoded by Ga0182881_100824.
- 2-Oxoglutarate [extracellular_0] + H+ [extracellular_0] ⇌ 2-Oxoglutarate [cytosol_0] + H+ [cytosol_0]. Transport of a ketoglutarate extracellular (EC 2.A.1.6.-), encoded by Ga0182881_10222.
- H2O [cytosol_0] + ATP [cytosol_0] + Ala-Leu [extracellular_0] → ADP [cytosol_0] + Phosphate [cytosol_0] + H+ [cytosol_0] + Ala-Leu [cytosol_0]. oligopeptide transporting ATPase (EC 3.6.3.23, 3.A.1.5.-), encoded by (Ga0182881_10311 or Ga0182881_112318) or Ga0182881_103837.
- H2O [cytosol_0] + ATP [cytosol_0] + gly-asp-L [extracellular_0] → ADP [cytosol_0] + Phosphate [cytosol_0] + H+ [cytosol_0] + gly-asp-L [cytosol_0]. oligopeptide transporting ATPase (EC 3.6.3.23), encoded by (Ga0182881_10311 or Ga0182881_112318) or Ga0182881_103837.
- H2O [cytosol_0] + ATP [cytosol_0] + gly-pro-L [extracellular_0] → ADP [cytosol_0] + Phosphate [cytosol_0] + H+ [cytosol_0] + gly-pro-L [cytosol_0]. Dipeptide transport via ABC system (gly-pro-L) (EC 3.A.1.5.-), encoded by (Ga0182881_10311 or Ga0182881_112318) or Ga0182881_103837.
- 0.5 O2 [cytosol_0] + 6 H+ [cytosol_0] + 2 Cytochrome c2+ [cytosol_0] ⇌ H2O [cytosol_0] + 4 H+ [extracellular_0] + 2 Cytochrome c3+ [cytosol_0]. cytochrome-c oxidase (H+/e- = 2) (EC 1.9.3.1), encoded by unknown genes and Ga0182881_110744 and unknown gene.
- H2O [cytosol_0] + ATP [cytosol_0] + Gly-Leu [extracellular_0] → ADP [cytosol_0] + Phosphate [cytosol_0] + H+ [cytosol_0] + Gly-Leu [cytosol_0]. Gly-Leu ABC transporters (EC 3.A.1.5.-), encoded by (Ga0182881_10311 or Ga0182881_112318) or Ga0182881_103837.
- O2 [extracellular_0] ⇌ O2 [cytosol_0]. O2 transport via diffusion, encoded by unknown gene.
- H2O [cytosol_0] + ATP [cytosol_0] + gly-glu-L [extracellular_0] → ADP [cytosol_0] + Phosphate [cytosol_0] + H+ [cytosol_0] + gly-glu-L [cytosol_0]. Dipeptide transport via ABC system (gly-glu), encoded by (Ga0182881_10311 or Ga0182881_112318) or Ga0182881_103837.
- H2O [cytosol_0] + ATP [cytosol_0] + Ala-Gln [extracellular_0] → ADP [cytosol_0] + Phosphate [cytosol_0] + H+ [cytosol_0] + Ala-Gln [cytosol_0]. oligopeptide transporting ATPase (EC 3.6.3.23, 3.A.1.5.-), encoded by (Ga0182881_112318 or Ga0182881_10311) or Ga0182881_103837.
- H2O [cytosol_0] + ATP [cytosol_0] + met-L-ala-L [extracellular_0] → ADP [cytosol_0] + Phosphate [cytosol_0] + H+ [cytosol_0] + met-L-ala-L [cytosol_0]. Dipeptide transport via ABC system (met-ala) (EC 3.A.1.5.-), encoded by (Ga0182881_10311 or Ga0182881_112318) or Ga0182881_103837.
- H2O [cytosol_0] + ATP [cytosol_0] + gly-asn-L [extracellular_0] → ADP [cytosol_0] + Phosphate [cytosol_0] + H+ [cytosol_0] + gly-asn-L [cytosol_0]. Dipeptide transport via ABC system (gly-asn) (EC 3.A.1.5.-), encoded by (Ga0182881_112318 or Ga0182881_10311) or Ga0182881_103837.
- H2O [cytosol_0] + ATP [cytosol_0] + Ala-His [extracellular_0] → ADP [cytosol_0] + Phosphate [cytosol_0] + H+ [cytosol_0] + Ala-His [cytosol_0]. oligopeptide transporting ATPase (EC 3.6.3.23, 3.A.1.5.-), encoded by (Ga0182881_10311 or Ga0182881_112318) or Ga0182881_103837.
- H+ [extracellular_0] + L-Rhamnose [extracellular_0] ⇌ H+ [cytosol_0] + L-Rhamnose [cytosol_0]. L-rhamnose transport via proton symport, encoded by Ga0182881_10138.
- CO2 [extracellular_0] ⇌ CO2 [cytosol_0]. CO2 transporter via diffusion, encoded by unknown gene.
- H2O [cytosol_0] + ATP [cytosol_0] + Cu2+ [extracellular_0] → ADP [cytosol_0] + Phosphate [cytosol_0] + Cu2+ [cytosol_0] + H+ [cytosol_0]. Copper transport via ABC system, encoded by Ga0182881_10846.
- H2O [cytosol_0] + ATP [cytosol_0] + Cu2+ [cytosol_0] → ADP [cytosol_0] + Phosphate [cytosol_0] + Cu2+ [extracellular_0] + H+ [cytosol_0]. Copper transporting ATPase (EC 3.6.3.-, 3.6.3.4, 3.A.3.-.-), encoded by Ga0182881_10846.